# Biosynthesis of amino acids - Dickeya dadantii 3937
KEGG pathway ddd01230
Organism: Dickeya dadantii 3937 (Prokaryotes > Bacteria > Enterobacteria > Dickeya)
Genes are placed on KEGG's reference pathway by orthology. The organism may not use every step.
Class: Pathway map

This map presents a modular architecture of the biosynthesis pathways of twenty amino acids, which may be viewed as consisting of the core part and its extensions. The core part is the KEGG module for conversion of three-carbon compounds from glyceraldehyde-3P to pyruvate, together with the pathways around serine and glycine. This KEGG module is the most conserved one in the KEGG MODULE database and is found in almost all the completely sequenced genomes. The extensions are the pathways containing the reaction modules RM001, RM033, RM032, and RM002 for biosynthesis of branched-chain amino acids (left) and basic amino acids (bottom), and the pathways for biosynthesis of histidine and aromatic amino acids (top right). It is interesting to note that the so-called essential amino acids that cannot be synthesized in human and other organisms generally appear in these extensions. Furthermore, the bottom extension of basic amino acids appears to be most divergent containing multiple pathways for lysine biosynthesis and multiple gene sets for arginine biosynthesis.

Valine/isoleucine biosynthesis, pyruvate => valine / 2-oxobutanoate => isoleucine (module M00019, complete in this genome)
1. Pyruvate => (S)-2-Acetolactate. (S)-2-Acetolactate + CO2 <=> 2 Pyruvate (R00226, EC 2.2.1.6). Catalysed by acetolactate synthase I/II/III large subunit: ilvG (Dda3937_00248), ilvB (Dda3937_01361), budB (Dda3937_02310), ilvI (Dda3937_02452); acetolactate synthase I/III small subunit: ilvN (Dda3937_01362), ilvH (Dda3937_02451); acetolactate synthase II small subunit: ilvM (Dda3937_00249).
2. (S)-2-Acetolactate <=> 3-Hydroxy-3-methyl-2-oxobutanoic acid (R05071, EC 1.1.1.86). Catalysed by ketol-acid reductoisomerase: ilvC (Dda3937_00256).
3. 3-Hydroxy-3-methyl-2-oxobutanoic acid => (R)-2,3-Dihydroxy-3-methylbutanoate. (R)-2,3-Dihydroxy-3-methylbutanoate + NADP+ <=> 3-Hydroxy-3-methyl-2-oxobutanoic acid + NADPH + H+ (R04440, EC 1.1.1.86). Catalysed by ketol-acid reductoisomerase: ilvC.
  Alternative to steps 2-3: (S)-2-Acetolactate => (R)-2,3-Dihydroxy-3-methylbutanoate. (R)-2,3-Dihydroxy-3-methylbutanoate + NADP+ <=> (S)-2-Acetolactate + NADPH + H+ (R04439, EC 1.1.1.86). Catalysed by ketol-acid reductoisomerase: ilvC.
4. (R)-2,3-Dihydroxy-3-methylbutanoate => 3-Methyl-2-oxobutanoic acid. (R)-2,3-Dihydroxy-3-methylbutanoate <=> 3-Methyl-2-oxobutanoic acid + H2O (R04441, EC 4.2.1.9). Catalysed by dihydroxy-acid dehydratase: ilvD (Dda3937_00251).
5. 3-Methyl-2-oxobutanoic acid <=> L-Valine. L-Valine + 2-Oxoglutarate <=> 3-Methyl-2-oxobutanoic acid + L-Glutamate (R01214, EC 2.6.1.42). Catalysed by branched-chain amino acid aminotransferase: ilvE (Dda3937_00250), Dda3937_00632.
6. New starting compound: 2-Oxobutanoate => (S)-2-Aceto-2-hydroxybutanoate. Pyruvate + 2-Oxobutanoate <=> (S)-2-Aceto-2-hydroxybutanoate + CO2 (R08648, EC 2.2.1.6). Catalysed by acetolactate synthase I/II/III large subunit: ilvG, ilvB, budB, ilvI; acetolactate synthase I/III small subunit: ilvN, ilvH; acetolactate synthase II small subunit: ilvM.
7. (S)-2-Aceto-2-hydroxybutanoate <=> (R)-3-Hydroxy-3-methyl-2-oxopentanoate (R05069, EC 1.1.1.86). Catalysed by ketol-acid reductoisomerase: ilvC.
8. (R)-3-Hydroxy-3-methyl-2-oxopentanoate => (R)-2,3-Dihydroxy-3-methylpentanoate. (R)-2,3-Dihydroxy-3-methylpentanoate + NADP+ <=> (R)-3-Hydroxy-3-methyl-2-oxopentanoate + NADPH + H+ (R05068, EC 1.1.1.86). Catalysed by ketol-acid reductoisomerase: ilvC.
9. (R)-2,3-Dihydroxy-3-methylpentanoate => (S)-3-Methyl-2-oxopentanoic acid. (R)-2,3-Dihydroxy-3-methylpentanoate <=> (S)-3-Methyl-2-oxopentanoic acid + H2O (R05070, EC 4.2.1.9). Catalysed by dihydroxy-acid dehydratase: ilvD.
10. (S)-3-Methyl-2-oxopentanoic acid <=> L-Isoleucine. L-Isoleucine + 2-Oxoglutarate <=> (S)-3-Methyl-2-oxopentanoic acid + L-Glutamate (R02199, EC 2.6.1.42). Catalysed by branched-chain amino acid aminotransferase: ilvE, Dda3937_00632.

Lysine biosynthesis, succinyl-DAP pathway, aspartate => lysine (module M00016, complete in this genome)
1. L-Aspartate => 4-Phospho-L-aspartate. ATP + L-Aspartate <=> ADP + 4-Phospho-L-aspartate (R00480, EC 2.7.2.4). Catalysed by aspartate kinase: lysC (Dda3937_02135); bifunctional aspartokinase / homoserine dehydrogenase 1: thrA (Dda3937_00394); bifunctional aspartokinase / homoserine dehydrogenase 2: metL (Dda3937_03889).
2. 4-Phospho-L-aspartate => L-Aspartate 4-semialdehyde. L-Aspartate 4-semialdehyde + Orthophosphate + NADP+ <=> 4-Phospho-L-aspartate + NADPH + H+ (R02291, EC 1.2.1.11). Catalysed by aspartate-semialdehyde dehydrogenase: asd (Dda3937_00326).
3. L-Aspartate 4-semialdehyde => (2S,4S)-4-Hydroxy-2,3,4,5-tetrahydrodipicolinate. L-Aspartate 4-semialdehyde + Pyruvate <=> (2S,4S)-4-Hydroxy-2,3,4,5-tetrahydrodipicolinate + H2O (R10147, EC 4.3.3.7). Catalysed by 4-hydroxy-tetrahydrodipicolinate synthase: Dda3937_00342, dapA (Dda3937_02507), Dda3937_02529, Dda3937_02630, Dda3937_02997.
4. (2S,4S)-4-Hydroxy-2,3,4,5-tetrahydrodipicolinate => 2,3,4,5-Tetrahydrodipicolinate. 2,3,4,5-Tetrahydrodipicolinate + NAD+ + H2O <=> (2S,4S)-4-Hydroxy-2,3,4,5-tetrahydrodipicolinate + NADH + H+ (R04198, EC 1.17.1.8). Catalysed by 4-hydroxy-tetrahydrodipicolinate reductase: dapB (Dda3937_01391). Alternatively: 2,3,4,5-Tetrahydrodipicolinate + NADP+ + H2O <=> (2S,4S)-4-Hydroxy-2,3,4,5-tetrahydrodipicolinate + NADPH + H+ (R04199, EC 1.17.1.8). Catalysed by 4-hydroxy-tetrahydrodipicolinate reductase: dapB.
5. 2,3,4,5-Tetrahydrodipicolinate => N-Succinyl-2-L-amino-6-oxoheptanedioate. Succinyl-CoA + 2,3,4,5-Tetrahydrodipicolinate + H2O <=> CoA + N-Succinyl-2-L-amino-6-oxoheptanedioate (R04365, EC 2.3.1.117). Catalysed by 2,3,4,5-tetrahydropyridine-2,6-dicarboxylate N-succinyltransferase: dapD (Dda3937_00876).
6. N-Succinyl-2-L-amino-6-oxoheptanedioate => N-Succinyl-LL-2,6-diaminoheptanedioate. N-Succinyl-LL-2,6-diaminoheptanedioate + 2-Oxoglutarate <=> N-Succinyl-2-L-amino-6-oxoheptanedioate + L-Glutamate (R04475, EC 2.6.1.17). Catalysed by acetylornithine/N-succinyldiaminopimelate aminotransferase: argD (Dda3937_00547).
7. N-Succinyl-LL-2,6-diaminoheptanedioate => LL-2,6-Diaminoheptanedioate. N-Succinyl-LL-2,6-diaminoheptanedioate + H2O <=> Succinate + LL-2,6-Diaminoheptanedioate (R02734, EC 3.5.1.18). Catalysed by succinyl-diaminopimelate desuccinylase: dapE (Dda3937_02499), Dda3937_03183.
8. LL-2,6-Diaminoheptanedioate <=> meso-2,6-Diaminoheptanedioate (R02735, EC 5.1.1.7). Catalysed by diaminopimelate epimerase: dapF (Dda3937_00297).
9. meso-2,6-Diaminoheptanedioate => L-Lysine. meso-2,6-Diaminoheptanedioate <=> L-Lysine + CO2 (R00451, EC 4.1.1.20). Catalysed by diaminopimelate decarboxylase: lysA (Dda3937_02577), acsE (Dda3937_02853), virA (Dda3937_03216).

Methionine biosynthesis, aspartate => homoserine => methionine (module M00017, complete in this genome)
1. L-Aspartate => 4-Phospho-L-aspartate. Reaction R00480 (lysC, thrA, metL), as in step 1 of module M00016.
2. 4-Phospho-L-aspartate => L-Aspartate 4-semialdehyde. Reaction R02291 (asd), as in step 2 of module M00016.
3. L-Aspartate 4-semialdehyde => L-Homoserine. L-Homoserine + NAD+ <=> L-Aspartate 4-semialdehyde + NADH + H+ (R01773, EC 1.1.1.3). Catalysed by bifunctional aspartokinase / homoserine dehydrogenase 1: thrA; bifunctional aspartokinase / homoserine dehydrogenase 2: metL. Alternatively: L-Homoserine + NADP+ <=> L-Aspartate 4-semialdehyde + NADPH + H+ (R01775, EC 1.1.1.3). Catalysed by bifunctional aspartokinase / homoserine dehydrogenase 1: thrA; bifunctional aspartokinase / homoserine dehydrogenase 2: metL.
4. L-Homoserine => O-Succinyl-L-homoserine. Succinyl-CoA + L-Homoserine <=> CoA + O-Succinyl-L-homoserine (R01777, EC 2.3.1.46). Catalysed by homoserine O-acetyltransferase/O-succinyltransferase: Dda3937_01292; homoserine O-succinyltransferase/O-acetyltransferase: metA (Dda3937_02126).
5. O-Succinyl-L-homoserine => L-Cystathionine. O-Succinyl-L-homoserine + L-Cysteine <=> L-Cystathionine + Succinate (R03260, EC 2.5.1.48). Catalysed by cystathionine gamma-synthase: metB (Dda3937_03888).
6. From the product of step 3: L-Homoserine => O-Phospho-L-homoserine. ATP + L-Homoserine <=> ADP + O-Phospho-L-homoserine (R01771, EC 2.7.1.39). Catalysed by homoserine kinase: thrB (Dda3937_00393).
7. O-Phospho-L-homoserine => L-Cystathionine. Reaction R13363. No gene is listed for this step.
8. L-Cystathionine => L-Homocysteine. L-Cystathionine + H2O <=> L-Homocysteine + Ammonia + Pyruvate (R01286, EC 4.4.1.13). Catalysed by cysteine-S-conjugate beta-lyase: metC (Dda3937_01261).
9. L-Homocysteine => L-Methionine. 5-Methyltetrahydrofolate + L-Homocysteine <=> Tetrahydrofolate + L-Methionine (R00946, EC 2.1.1.13). Catalysed by 5-methyltetrahydrofolate--homocysteine methyltransferase: metH (Dda3937_02131). Alternatively: 5-Methyltetrahydropteroyltri-L-glutamate + L-Homocysteine <=> Tetrahydropteroyltri-L-glutamate + L-Methionine (R04405, EC 2.1.1.14). Catalysed by 5-methyltetrahydropteroyltriglutamate--homocysteine methyltransferase: Dda3937_01929, metE (Dda3937_02053), Dda3937_04145.

Histidine biosynthesis, PRPP => histidine (module M00026, complete in this genome)
1. 5-Phospho-alpha-D-ribose 1-diphosphate => 1-(5-Phospho-D-ribosyl)-ATP. 1-(5-Phospho-D-ribosyl)-ATP + Diphosphate <=> ATP + 5-Phospho-alpha-D-ribose 1-diphosphate (R01071, EC 2.4.2.17). Catalysed by ATP phosphoribosyltransferase: hisG (Dda3937_02972).
2. 1-(5-Phospho-D-ribosyl)-ATP => Phosphoribosyl-AMP. 1-(5-Phospho-D-ribosyl)-ATP + H2O <=> Phosphoribosyl-AMP + Diphosphate (R04035, EC 3.6.1.31). Catalysed by phosphoribosyl-AMP cyclohydrolase / phosphoribosyl-ATP pyrophosphohydrolase: hisI (Dda3937_02979).
3. Phosphoribosyl-AMP => 5-(5-Phospho-D-ribosylaminoformimino)-1-(5-phosphoribosyl)-imidazole-4-carboxamide. Phosphoribosyl-AMP + H2O <=> 5-(5-Phospho-D-ribosylaminoformimino)-1-(5-phosphoribosyl)-imidazole-4-carboxamide (R04037, EC 3.5.4.19). Catalysed by phosphoribosyl-AMP cyclohydrolase / phosphoribosyl-ATP pyrophosphohydrolase: hisI.
4. 5-(5-Phospho-D-ribosylaminoformimino)-1-(5-phosphoribosyl)-imidazole-4-carboxamide <=> N-(5'-Phospho-D-1'-ribulosylformimino)-5-amino-1-(5''-phospho-D-ribosyl)-4-imidazolecarboxamide (R04640, EC 5.3.1.16). Catalysed by phosphoribosylformimino-5-aminoimidazole carboxamide ribotide isomerase: hisA (Dda3937_02977).
5. N-(5'-Phospho-D-1'-ribulosylformimino)-5-amino-1-(5''-phospho-D-ribosyl)-4-imidazolecarboxamide => D-erythro-1-(Imidazol-4-yl)glycerol 3-phosphate. N-(5'-Phospho-D-1'-ribulosylformimino)-5-amino-1-(5''-phospho-D-ribosyl)-4-imidazolecarboxamide + L-Glutamine <=> D-erythro-1-(Imidazol-4-yl)glycerol 3-phosphate + 1-(5'-Phosphoribosyl)-5-amino-4-imidazolecarboxamide + L-Glutamate (R04558, EC 4.3.2.10). Catalysed by imidazole glycerol-phosphate synthase subunit HisF: hisF (Dda3937_02978); imidazole glycerol-phosphate synthase subunit HisH: hisH (Dda3937_02976).
6. D-erythro-1-(Imidazol-4-yl)glycerol 3-phosphate => 3-(Imidazol-4-yl)-2-oxopropyl phosphate. D-erythro-1-(Imidazol-4-yl)glycerol 3-phosphate <=> 3-(Imidazol-4-yl)-2-oxopropyl phosphate + H2O (R03457, EC 4.2.1.19). Catalysed by imidazoleglycerol-phosphate dehydratase / histidinol-phosphatase: hisB (Dda3937_02975).
7. 3-(Imidazol-4-yl)-2-oxopropyl phosphate => L-Histidinol phosphate. L-Histidinol phosphate + 2-Oxoglutarate <=> 3-(Imidazol-4-yl)-2-oxopropyl phosphate + L-Glutamate (R03243, EC 2.6.1.9). Catalysed by histidinol-phosphate aminotransferase: hisC (Dda3937_02974).
8. L-Histidinol phosphate => L-Histidinol. L-Histidinol phosphate + H2O <=> L-Histidinol + Orthophosphate (R03013, EC 3.1.3.15). Catalysed by imidazoleglycerol-phosphate dehydratase / histidinol-phosphatase: hisB; histidinol-phosphatase: Dda3937_00635.
9. L-Histidinol => L-Histidinal. L-Histidinol + NAD+ <=> L-Histidinal + NADH + H+ (R03012, EC 1.1.1.23). Catalysed by histidinol dehydrogenase: hisD (Dda3937_02973).
10. L-Histidinal => L-Histidine. L-Histidinal + H2O + NAD+ <=> L-Histidine + NADH + H+ (R01163, EC 1.1.1.23). Catalysed by histidinol dehydrogenase: hisD.

Shikimate pathway, phosphoenolpyruvate + erythrose-4P => chorismate (module M00022, complete in this genome)
1. Phosphoenolpyruvate + D-Erythrose 4-phosphate => 2-Dehydro-3-deoxy-D-arabino-heptonate 7-phosphate. Phosphoenolpyruvate + D-Erythrose 4-phosphate + H2O <=> 2-Dehydro-3-deoxy-D-arabino-heptonate 7-phosphate + Orthophosphate (R01826, EC 2.5.1.54). Catalysed by 3-deoxy-7-phosphoheptulonate synthase: aroF (Dda3937_01566), aroH (Dda3937_03522), aroG (Dda3937_03987).
2. 2-Dehydro-3-deoxy-D-arabino-heptonate 7-phosphate => 3-Dehydroquinate. 2-Dehydro-3-deoxy-D-arabino-heptonate 7-phosphate <=> 3-Dehydroquinate + Orthophosphate (R03083, EC 4.2.3.4). Catalysed by 3-dehydroquinate synthase: aroB (Dda3937_04183).
3. 3-Dehydroquinate => 3-Dehydroshikimate. 3-Dehydroquinate <=> 3-Dehydroshikimate + H2O (R03084, EC 4.2.1.10). Catalysed by 3-dehydroquinate dehydratase II: aroQ (Dda3937_04029).
4. 3-Dehydroshikimate => Shikimate. Shikimate + NADP+ <=> 3-Dehydroshikimate + NADPH + H+ (R02413, EC 1.1.1.25). Catalysed by shikimate dehydrogenase: aroE (Dda3937_01528).
5. Shikimate => Shikimate 3-phosphate. ATP + Shikimate <=> ADP + Shikimate 3-phosphate (R02412, EC 2.7.1.71). Catalysed by shikimate kinase: aroL (Dda3937_01932), aroK (Dda3937_04182).
6. Shikimate 3-phosphate => 5-O-(1-Carboxyvinyl)-3-phosphoshikimate. Phosphoenolpyruvate + Shikimate 3-phosphate <=> Orthophosphate + 5-O-(1-Carboxyvinyl)-3-phosphoshikimate (R03460, EC 2.5.1.19). Catalysed by 3-phosphoshikimate 1-carboxyvinyltransferase: aroA (Dda3937_04065).
7. 5-O-(1-Carboxyvinyl)-3-phosphoshikimate => Chorismate. 5-O-(1-Carboxyvinyl)-3-phosphoshikimate <=> Chorismate + Orthophosphate (R01714, EC 4.2.3.5). Catalysed by chorismate synthase: aroC (Dda3937_00493).

Tryptophan biosynthesis, chorismate => tryptophan (module M00023, complete in this genome)
1. Chorismate => Anthranilate. Chorismate + Ammonia <=> Anthranilate + Pyruvate + H2O (R00985, EC 4.1.3.27). Catalysed by anthranilate synthase component I: trpE (Dda3937_00577); anthranilate synthase component II: trpG (Dda3937_00576). Alternatively: Chorismate + L-Glutamine <=> Anthranilate + Pyruvate + L-Glutamate (R00986, EC 4.1.3.27). Catalysed by anthranilate synthase component I: trpE; anthranilate synthase component II: trpG.
2. Anthranilate => N-(5-Phospho-D-ribosyl)anthranilate. N-(5-Phospho-D-ribosyl)anthranilate + Diphosphate <=> Anthranilate + 5-Phospho-alpha-D-ribose 1-diphosphate (R01073, EC 2.4.2.18). Catalysed by anthranilate phosphoribosyltransferase: trpD (Dda3937_00575).
3. N-(5-Phospho-D-ribosyl)anthranilate <=> 1-(2-Carboxyphenylamino)-1-deoxy-D-ribulose 5-phosphate (R03509, EC 5.3.1.24). Catalysed by indole-3-glycerol phosphate synthase / phosphoribosylanthranilate isomerase: trpC (Dda3937_00574).
4. 1-(2-Carboxyphenylamino)-1-deoxy-D-ribulose 5-phosphate => Indoleglycerol phosphate. 1-(2-Carboxyphenylamino)-1-deoxy-D-ribulose 5-phosphate <=> Indoleglycerol phosphate + CO2 + H2O (R03508, EC 4.1.1.48). Catalysed by indole-3-glycerol phosphate synthase / phosphoribosylanthranilate isomerase: trpC.
5. Indoleglycerol phosphate => L-Tryptophan. L-Serine + Indoleglycerol phosphate <=> L-Tryptophan + D-Glyceraldehyde 3-phosphate + H2O (R02722, EC 4.2.1.20). Catalysed by tryptophan synthase alpha chain: trpA (Dda3937_00572); tryptophan synthase beta chain: trpB (Dda3937_00573).

Glycolysis, core module involving three-carbon compounds (module M00002, complete in this genome)
1. Glycerone phosphate <=> D-Glyceraldehyde 3-phosphate. D-Glyceraldehyde 3-phosphate <=> Glycerone phosphate (R01015, EC 5.3.1.1). Catalysed by triosephosphate isomerase (TIM): tpiA (Dda3937_03871).
2. D-Glyceraldehyde 3-phosphate <=> 3-Phospho-D-glyceroyl phosphate. D-Glyceraldehyde 3-phosphate + Orthophosphate + NAD+ <=> 3-Phospho-D-glyceroyl phosphate + NADH + H+ (R01061, EC 1.2.1.12). Catalysed by glyceraldehyde 3-phosphate dehydrogenase (phosphorylating): gapA (Dda3937_03335).
3. 3-Phospho-D-glyceroyl phosphate <=> 3-Phospho-D-glycerate. ATP + 3-Phospho-D-glycerate <=> ADP + 3-Phospho-D-glyceroyl phosphate (R01512, EC 2.7.2.3). Catalysed by phosphoglycerate kinase: pgk (Dda3937_00414).
4. 3-Phospho-D-glycerate <=> 2-Phospho-D-glycerate. 2-Phospho-D-glycerate <=> 3-Phospho-D-glycerate (R01518, EC 5.4.2.11). Catalysed by 2,3-bisphosphoglycerate-dependent phosphoglycerate mutase: gpmA (Dda3937_03989); 2,3-bisphosphoglycerate-dependent phosphoglycerate mutase: ytjC (Dda3937_00399).
5. 2-Phospho-D-glycerate <=> Phosphoenolpyruvate. 2-Phospho-D-glycerate <=> Phosphoenolpyruvate + H2O (R00658, EC 4.2.1.11). Catalysed by enolase 1/2/3: eno (Dda3937_00198).
6. Phosphoenolpyruvate => Pyruvate. ATP + Pyruvate <=> ADP + Phosphoenolpyruvate (R00200, EC 2.7.1.40). Catalysed by pyruvate kinase: pykA (Dda3937_03576), pykF (Dda3937_04619).

Ornithine biosynthesis, glutamate => ornithine (module M00028, complete in this genome)
1. L-Glutamate => N-Acetyl-L-glutamate. Acetyl-CoA + L-Glutamate <=> CoA + N-Acetyl-L-glutamate (R00259, EC 2.3.1.1). Catalysed by amino-acid N-acetyltransferase: argA (Dda3937_00857).
2. N-Acetyl-L-glutamate => N-Acetyl-L-glutamate 5-phosphate. ATP + N-Acetyl-L-glutamate <=> ADP + N-Acetyl-L-glutamate 5-phosphate (R02649, EC 2.7.2.8). Catalysed by acetylglutamate kinase: argB (Dda3937_02060).
3. N-Acetyl-L-glutamate 5-phosphate => N-Acetyl-L-glutamate 5-semialdehyde. N-Acetyl-L-glutamate 5-semialdehyde + Orthophosphate + NADP+ <=> N-Acetyl-L-glutamate 5-phosphate + NADPH + H+ (R03443, EC 1.2.1.38). Catalysed by N-acetyl-gamma-glutamyl-phosphate reductase: argC (Dda3937_02059).
4. N-Acetyl-L-glutamate 5-semialdehyde => N-Acetylornithine. N-Acetylornithine + 2-Oxoglutarate <=> N-Acetyl-L-glutamate 5-semialdehyde + L-Glutamate (R02283, EC 2.6.1.11). Catalysed by acetylornithine/N-succinyldiaminopimelate aminotransferase: argD.
5. N-Acetylornithine => L-Ornithine. N-Acetylornithine + H2O <=> Acetate + L-Ornithine (R00669, EC 3.5.1.16). Catalysed by acetylornithine deacetylase: argE (Dda3937_02058), Dda3937_03188.

Pentose phosphate pathway, non-oxidative phase, fructose-6P => ribose-5P (module M00007, complete in this genome)
1. D-Fructose 6-phosphate + D-Glyceraldehyde 3-phosphate <=> D-Erythrose 4-phosphate + D-Xylulose 5-phosphate (R01067, EC 2.2.1.1). Catalysed by transketolase: tktA (Dda3937_00416), Dda3937_00659, Dda3937_01333, Dda3937_01334, Dda3937_04318.
2. D-Erythrose 4-phosphate + D-Fructose 6-phosphate <=> Sedoheptulose 7-phosphate + D-Glyceraldehyde 3-phosphate. Sedoheptulose 7-phosphate + D-Glyceraldehyde 3-phosphate <=> D-Erythrose 4-phosphate + D-Fructose 6-phosphate (R08575, EC 2.2.1.2). Catalysed by transaldolase: talB (Dda3937_00390), talA (Dda3937_01398).
3. Sedoheptulose 7-phosphate + D-Glyceraldehyde 3-phosphate <=> D-Ribose 5-phosphate + D-Xylulose 5-phosphate (R01641, EC 2.2.1.1). Catalysed by transketolase: tktA, Dda3937_00659, Dda3937_01333, Dda3937_01334, Dda3937_04318.
4. D-Xylulose 5-phosphate <=> D-Ribulose 5-phosphate. D-Ribulose 5-phosphate <=> D-Xylulose 5-phosphate (R01529, EC 5.1.3.1). Catalysed by ribulose-phosphate 3-epimerase: rpe (Dda3937_04186).
5. D-Ribulose 5-phosphate <=> D-Ribose 5-phosphate. D-Ribose 5-phosphate <=> D-Ribulose 5-phosphate (R01056, EC 5.3.1.6). Catalysed by ribose 5-phosphate isomerase A: rpiA (Dda3937_00408).

Serine biosynthesis, glycerate-3P => serine (module M00020, complete in this genome)
1. 3-Phospho-D-glycerate <=> 3-Phosphonooxypyruvate. 3-Phospho-D-glycerate + NAD+ <=> 3-Phosphonooxypyruvate + NADH + H+ (R01513, EC 1.1.1.95). Catalysed by D-3-phosphoglycerate dehydrogenase / 2-oxoglutarate reductase: serA (Dda3937_00407), Dda3937_00861.
2. 3-Phosphonooxypyruvate <=> O-Phospho-L-serine. O-Phospho-L-serine + 2-Oxoglutarate <=> 3-Phosphonooxypyruvate + L-Glutamate (R04173, EC 2.6.1.52). Catalysed by phosphoserine aminotransferase: Dda3937_01041, serC (Dda3937_04327).
3. O-Phospho-L-serine => L-Serine. O-Phospho-L-serine + H2O <=> L-Serine + Orthophosphate (R00582, EC 3.1.3.3). Catalysed by phosphoserine phosphatase: serB (Dda3937_02676).

Phenylalanine biosynthesis, chorismate => phenylpyruvate => phenylalanine (module M00024, complete in this genome)
1. Chorismate <=> Prephenate (R01715, EC 5.4.99.5). Catalysed by chorismate mutase: Dda3937_02868; chorismate mutase / prephenate dehydratase: pheA (Dda3937_01568); chorismate mutase / prephenate dehydrogenase: tyrA (Dda3937_01567).
2. Prephenate => Phenylpyruvate. Prephenate <=> Phenylpyruvate + H2O + CO2 (R01373, EC 4.2.1.51, 4.2.1.91). Catalysed by cyclohexadienyl dehydratase: Dda3937_03448; chorismate mutase / prephenate dehydratase: pheA.
3. Phenylpyruvate => L-Phenylalanine. L-Phenylalanine + 2-Oxoglutarate <=> Phenylpyruvate + L-Glutamate (R00694, EC 2.6.1.1, 2.6.1.57, 2.6.1.9). Catalysed by aspartate aminotransferase: aatA (Dda3937_00649); aspartate aminotransferase: aspC (Dda3937_03656); histidinol-phosphate aminotransferase: hisC; aromatic-amino-acid transaminase: tyrB (Dda3937_03452).

Tyrosine biosynthesis, chorismate => HPP => tyrosine (module M00025, complete in this genome)
1. Chorismate => Prephenate. Reaction R01715 (Dda3937_02868, pheA, tyrA), as in step 1 of module M00024.
2. Prephenate => 3-(4-Hydroxyphenyl)pyruvate. Prephenate + NAD+ <=> 3-(4-Hydroxyphenyl)pyruvate + CO2 + NADH + H+ (R01728, EC 1.3.1.12). Catalysed by chorismate mutase / prephenate dehydrogenase: tyrA.
3. 3-(4-Hydroxyphenyl)pyruvate => L-Tyrosine. L-Tyrosine + 2-Oxoglutarate <=> 3-(4-Hydroxyphenyl)pyruvate + L-Glutamate (R00734, EC 2.6.1.1, 2.6.1.57, 2.6.1.9). Catalysed by aspartate aminotransferase: aatA; aspartate aminotransferase: aspC; histidinol-phosphate aminotransferase: hisC; aromatic-amino-acid transaminase: tyrB.

Citrate cycle, first carbon oxidation, oxaloacetate => 2-oxoglutarate (module M00010, complete in this genome)
1. Oxaloacetate + Acetyl-CoA => Citrate. Citrate + CoA <=> Acetyl-CoA + H2O + Oxaloacetate (R00351, EC 2.3.3.1). Catalysed by citrate synthase: gltA (Dda3937_01540).
2. Citrate => Isocitrate. Citrate <=> cis-Aconitate + H2O (R01325, EC 4.2.1.3). Catalysed by aconitate hydratase: acnA (Dda3937_04039); aconitate hydratase 2 / 2-methylisocitrate dehydratase: acnB (Dda3937_02637). Then: Isocitrate <=> cis-Aconitate + H2O (R01900, EC 4.2.1.3). Catalysed by aconitate hydratase: acnA; aconitate hydratase 2 / 2-methylisocitrate dehydratase: acnB. Alternatively: Citrate <=> Isocitrate (R01324, EC 4.2.1.3). Catalysed by aconitate hydratase: acnA; aconitate hydratase 2 / 2-methylisocitrate dehydratase: acnB.
3. Isocitrate => 2-Oxoglutarate. Isocitrate + NADP+ <=> Oxalosuccinate + NADPH + H+ (R01899, EC 1.1.1.42). Catalysed by isocitrate dehydrogenase: icd (Dda3937_02082). Then: Oxalosuccinate <=> 2-Oxoglutarate + CO2 (R00268, EC 1.1.1.42). Catalysed by isocitrate dehydrogenase: icd. Alternatively: Isocitrate + NADP+ <=> 2-Oxoglutarate + CO2 + NADPH + H+ (R00267, EC 1.1.1.42). Catalysed by isocitrate dehydrogenase: icd.

Proline biosynthesis, glutamate => proline (module M00015, complete in this genome)
1. L-Glutamate => L-Glutamyl 5-phosphate. ATP + L-Glutamate <=> ADP + L-Glutamyl 5-phosphate (R00239, EC 2.7.2.11). Catalysed by glutamate 5-kinase: proB (Dda3937_00936).
2. L-Glutamyl 5-phosphate => L-Glutamate 5-semialdehyde. L-Glutamate 5-semialdehyde + Orthophosphate + NADP+ <=> L-Glutamyl 5-phosphate + NADPH + H+ (R03313, EC 1.2.1.41). Catalysed by glutamate-5-semialdehyde dehydrogenase: proA (Dda3937_00937).
3. L-Glutamate 5-semialdehyde => (S)-1-Pyrroline-5-carboxylate. L-Glutamate 5-semialdehyde <=> (S)-1-Pyrroline-5-carboxylate + H2O (R03314). Non-enzymatic.
4. (S)-1-Pyrroline-5-carboxylate => L-Proline. L-Proline + NADP+ <=> (S)-1-Pyrroline-5-carboxylate + NADPH + H+ (R01251, EC 1.5.1.2). Catalysed by pyrroline-5-carboxylate reductase: proC (Dda3937_02600).

Arginine biosynthesis, ornithine => arginine (module M00844, complete in this genome)
1. Carbamoyl phosphate + L-Ornithine => L-Citrulline. Carbamoyl phosphate + L-Ornithine <=> Orthophosphate + L-Citrulline (R01398, EC 2.1.3.3). Catalysed by ornithine carbamoyltransferase: argI (Dda3937_01287).
2. L-Citrulline + L-Aspartate => N-(L-Arginino)succinate. ATP + L-Citrulline + L-Aspartate <=> AMP + Diphosphate + N-(L-Arginino)succinate (R01954, EC 6.3.4.5). Catalysed by argininosuccinate synthase: argG (Dda3937_00977).
3. N-(L-Arginino)succinate => L-Arginine + Fumarate. N-(L-Arginino)succinate <=> Fumarate + L-Arginine (R01086, EC 4.3.2.1). Catalysed by argininosuccinate lyase: argH (Dda3937_04707).

Cysteine biosynthesis, serine => cysteine (module M00021, complete in this genome)
1. L-Serine => O-Acetyl-L-serine. L-Serine + Acetyl-CoA <=> O-Acetyl-L-serine + CoA (R00586, EC 2.3.1.30). Catalysed by serine O-acetyltransferase: cysE (Dda3937_02049).
2. O-Acetyl-L-serine + Hydrogen sulfide => L-Cysteine. O-Acetyl-L-serine + Hydrogen sulfide <=> L-Cysteine + Acetate (R00897, EC 2.5.1.47). Catalysed by cysteine synthase: Dda3937_00138, cysK (Dda3937_01428), Dda3937_02621, Dda3937_03313.

Isoleucine biosynthesis, pyruvate => 2-oxobutanoate (module M00535, partly present)
1. Pyruvate => (R)-2-Methylmalate. Reaction R07399. No gene is listed for this step.
2. (R)-2-Methylmalate => 2-Methylmaleate. (R)-2-Methylmalate <=> 2-Methylmaleate + H2O (R03896, EC 4.2.1.35). Catalysed by 3-isopropylmalate/(R)-2-methylmalate dehydratase large subunit: leuC (Dda3937_01352); 3-isopropylmalate/(R)-2-methylmalate dehydratase small subunit: leuD (Dda3937_01353).
3. 2-Methylmaleate => D-erythro-3-Methylmalate. 2-Methylmaleate + H2O <=> D-erythro-3-Methylmalate (R03898, EC 4.2.1.35). Catalysed by 3-isopropylmalate/(R)-2-methylmalate dehydratase large subunit: leuC; 3-isopropylmalate/(R)-2-methylmalate dehydratase small subunit: leuD.
4. D-erythro-3-Methylmalate => 2-Oxobutanoate. 2-Oxobutanoate + CO2 + NADH + H+ <=> D-erythro-3-Methylmalate + NAD+ (R00994, EC 1.1.1.85). Catalysed by 3-isopropylmalate dehydrogenase: leuB (Dda3937_04404).

Cysteine biosynthesis, methionine => cysteine (module M00609, partly present)
1. L-Methionine => S-Adenosyl-L-methionine. Orthophosphate + Diphosphate + S-Adenosyl-L-methionine <=> ATP + L-Methionine + H2O (R00177, EC 2.5.1.6). Catalysed by S-adenosylmethionine synthetase: metK (Dda3937_00420).
2. S-Adenosyl-L-methionine => S-Adenosyl-L-homocysteine. Reaction R10404. No gene is listed for this step.
3. S-Adenosyl-L-homocysteine => S-Ribosyl-L-homocysteine. S-Adenosyl-L-homocysteine + H2O <=> S-Ribosyl-L-homocysteine + Adenine (R00194, EC 3.2.2.9). Catalysed by adenosylhomocysteine nucleosidase: pfs (Dda3937_00498).
4. S-Ribosyl-L-homocysteine => L-Homocysteine. S-Ribosyl-L-homocysteine <=> (S)-4,5-Dihydroxypentane-2,3-dione + L-Homocysteine (R01291, EC 4.4.1.21). Catalysed by S-ribosylhomocysteine lyase: luxS (Dda3937_03941).
5. L-Homocysteine => L-Cystathionine. Reaction R10305. No gene is listed for this step.
6. L-Cystathionine => L-Cysteine. Reaction R01001. No gene is listed for this step.

Formaldehyde assimilation, ribulose monophosphate pathway (module M00345, partly present)
1. D-Ribulose 5-phosphate + Formaldehyde <=> D-arabino-Hex-3-ulose 6-phosphate. Reaction R05338. No gene is listed for this step.
2. D-arabino-Hex-3-ulose 6-phosphate <=> D-Fructose 6-phosphate. Reaction R05339. No gene is listed for this step.
3. D-Fructose 6-phosphate <=> D-Fructose 1,6-bisphosphate. ATP + D-Fructose 6-phosphate <=> ADP + D-Fructose 1,6-bisphosphate (R00756, EC 2.7.1.11). Catalysed by 6-phosphofructokinase 1: pfkA (Dda3937_03867).
4. D-Fructose 1,6-bisphosphate <=> D-Glyceraldehyde 3-phosphate. D-Fructose 1,6-bisphosphate <=> Glycerone phosphate + D-Glyceraldehyde 3-phosphate (R01068, EC 4.1.2.13). Catalysed by fructose-bisphosphate aldolase, class II: fbaA (Dda3937_00413).

Further reactions
  N-Acetyl-L-citrulline => L-Citrulline. N-Acetyl-L-citrulline + H2O <=> Acetate + L-Citrulline (R09107, EC 3.5.1.16). Catalysed by acetylornithine deacetylase: argE, Dda3937_03188.
  L-Threonine => 2-Oxobutanoate. L-Threonine <=> 2-Oxobutanoate + Ammonia (R00996, EC 4.3.1.19). Catalysed by threonine dehydratase: ilvA (Dda3937_00252).
  O-Phospho-L-homoserine => L-Threonine. O-Phospho-L-homoserine + H2O <=> L-Threonine + Orthophosphate (R01466, EC 4.2.3.1). Catalysed by threonine synthase: thrC (Dda3937_00392).
  Prephenate => L-Arogenate. Oxaloacetate + L-Arogenate <=> L-Aspartate + Prephenate (R01731, EC 2.6.1.57). Catalysed by aromatic-amino-acid transaminase: tyrB.
  L-Arogenate => L-Phenylalanine. L-Arogenate <=> L-Phenylalanine + H2O + CO2 (R00691, EC 4.2.1.51, 4.2.1.91). Catalysed by cyclohexadienyl dehydratase: Dda3937_03448; chorismate mutase / prephenate dehydratase: pheA.
  D-Ribose 5-phosphate => 5-Phospho-alpha-D-ribose 1-diphosphate. ATP + D-Ribose 5-phosphate <=> AMP + 5-Phospho-alpha-D-ribose 1-diphosphate (R01049, EC 2.7.6.1). Catalysed by ribose-phosphate pyrophosphokinase: prsA (Dda3937_00034).
  L-Aspartate 4-semialdehyde => L-2,4-Diaminobutanoate. L-Glutamate + L-Aspartate 4-semialdehyde <=> 2-Oxoglutarate + L-2,4-Diaminobutanoate (R06977, EC 2.6.1.76). Catalysed by diaminobutyrate-2-oxoglutarate transaminase: acsF (Dda3937_02856).
  3-Methyl-2-oxobutanoic acid => alpha-Isopropylmalate. alpha-Isopropylmalate + CoA <=> Acetyl-CoA + 3-Methyl-2-oxobutanoic acid + H2O (R01213, EC 2.3.3.13). Catalysed by 2-isopropylmalate synthase: Dda3937_03544, leuA (Dda3937_04301).
  alpha-Isopropylmalate => (2R,3S)-3-Isopropylmalate. (2R,3S)-3-Isopropylmalate <=> alpha-Isopropylmalate (R10170, EC 4.2.1.33). Catalysed by 3-isopropylmalate/(R)-2-methylmalate dehydratase large subunit: leuC; 3-isopropylmalate/(R)-2-methylmalate dehydratase small subunit: leuD.
  (2R,3S)-3-Isopropylmalate => 4-Methyl-2-oxopentanoate. (2R,3S)-3-Isopropylmalate + NAD+ <=> 4-Methyl-2-oxopentanoate + CO2 + NADH + H+ (R10052, EC 1.1.1.85). Catalysed by 3-isopropylmalate dehydrogenase: leuB.
  L-Aspartate <=> Oxaloacetate. L-Aspartate + 2-Oxoglutarate <=> Oxaloacetate + L-Glutamate (R00355, EC 2.6.1.1). Catalysed by aspartate aminotransferase: aatA; aspartate aminotransferase: aspC.
  L-Glutamate => L-Glutamine. ATP + L-Glutamate + Ammonia <=> ADP + Orthophosphate + L-Glutamine (R00253, EC 6.3.1.2). Catalysed by glutamine synthetase: glnA (Dda3937_01118).
  L-Glutamine => L-Glutamate. 2 L-Glutamate + NADP+ <=> L-Glutamine + 2-Oxoglutarate + NADPH + H+ (R00114, EC 1.4.1.13). Catalysed by glutamate synthase (NADPH) large chain: gltB (Dda3937_00709); glutamate synthase (NADPH) small chain: gltD (Dda3937_00708).
  Glycine <=> L-Serine. 5,10-Methylenetetrahydrofolate + Glycine + H2O <=> Tetrahydrofolate + L-Serine (R00945, EC 2.1.2.1). Catalysed by glycine hydroxymethyltransferase: glyA (Dda3937_02384).
  L-Serine => Pyruvate. L-Serine <=> Pyruvate + Ammonia (R00220, EC 4.3.1.17, 4.3.1.19). Catalysed by L-serine dehydratase: sdaB (Dda3937_01685), sdaA (Dda3937_03721); threonine dehydratase: ilvA.
  2-Oxoglutarate <=> L-Glutamate. L-Alanine + 2-Oxoglutarate <=> Pyruvate + L-Glutamate (R00258, EC 2.6.1.2). Catalysed by alanine-synthesizing transaminase: yfbQ (Dda3937_04027).
  (S)-1-Pyrroline-5-carboxylate => L-Proline. L-Proline + NAD+ <=> (S)-1-Pyrroline-5-carboxylate + NADH + H+ (R01248, EC 1.5.1.2). Catalysed by pyrroline-5-carboxylate reductase: proC.
  O-Phospho-L-serine => L-Cysteine. O-Phospho-L-serine + Hydrogen sulfide <=> L-Cysteine + Orthophosphate (R07274, EC 2.5.1.47). Catalysed by cysteine synthase: Dda3937_00138, cysK, Dda3937_02621, Dda3937_03313.
  O-Acetyl-L-serine => S-Sulfo-L-cysteine. O-Acetyl-L-serine + Thiosulfate <=> S-Sulfo-L-cysteine + Acetate (R03132, EC 2.5.1.144). Catalysed by S-sulfo-L-cysteine synthase (O-acetyl-L-serine-dependent): cysM (Dda3937_01414).
  L-Histidinol => L-Histidine. L-Histidinol + 2 NAD+ + H2O <=> L-Histidine + 2 NADH + 2 H+ (R01158, EC 1.1.1.23). Catalysed by histidinol dehydrogenase: hisD.
  L-Leucine <=> 4-Methyl-2-oxopentanoate. L-Leucine + 2-Oxoglutarate <=> 4-Methyl-2-oxopentanoate + L-Glutamate (R01090, EC 2.6.1.42). Catalysed by branched-chain amino acid aminotransferase: ilvE, Dda3937_00632.

Modules complete in this genome
  Valine/isoleucine biosynthesis, pyruvate => valine / 2-oxobutanoate => isoleucine (M00019)
  Serine biosynthesis, glycerate-3P => serine (M00020)
  Cysteine biosynthesis, serine => cysteine (M00021)
  Shikimate pathway, phosphoenolpyruvate + erythrose-4P => chorismate (M00022)
  Tryptophan biosynthesis, chorismate => tryptophan (M00023)
  Phenylalanine biosynthesis, chorismate => phenylpyruvate => phenylalanine (M00024)
  Tyrosine biosynthesis, chorismate => HPP => tyrosine (M00025)
  Histidine biosynthesis, PRPP => histidine (M00026)
  Ornithine biosynthesis, glutamate => ornithine (M00028)
  Citrate cycle, first carbon oxidation, oxaloacetate => 2-oxoglutarate (M00010)
  Glycolysis, core module involving three-carbon compounds (M00002)
  PRPP biosynthesis, ribose-5P => PRPP (M00005)
  Pentose phosphate pathway, non-oxidative phase, fructose-6P => ribose-5P (M00007)
  Proline biosynthesis, glutamate => proline (M00015)
  Lysine biosynthesis, succinyl-DAP pathway, aspartate => lysine (M00016)
  Methionine biosynthesis, aspartate => homoserine => methionine (M00017)
  Threonine biosynthesis, aspartate => homoserine => threonine (M00018)
  Isoleucine biosynthesis, threonine => 2-oxobutanoate => isoleucine (M00570)
  Leucine biosynthesis, 2-oxoisovalerate => 2-oxoisocaproate (M00432)
  Arginine biosynthesis, ornithine => arginine (M00844)
